AGORA2 Erysipelotrichaceae nov ERR2230080: Glutathione metabolism
Organism: Erysipelotrichaceae nov ERR2230080
4 reactions and 8 genes.

- L-3-Cyanoalanine + L-glutamate + H+ ⇌ gamma-Glutamyl-beta-cyanoalanine + H2O in the cytosol. (5-Glutamyl)-peptide:amino-acid 5-glutamyltransferase (EC 2.3.2.2), encoded by ERR2230080.contigs.RAST.CDS.2092 or ERR2230080.contigs.RAST.CDS.1799. MetaNetX MNXR74185.
- L-3-Cyanoalanine + L-glutamate + 2 H+ → gamma-Glutamyl-3-aminopropiononitrile + CO2 + H2O in the cytosol. (5-Glutamyl)-peptide:amino-acid 5-glutamyltransferase (EC 2.3.2.2), encoded by ERR2230080.contigs.RAST.CDS.2092 or ERR2230080.contigs.RAST.CDS.1799. MetaNetX MNXR79647.
- L-cysteinylglycine + H2O → L-cysteine + Glycine in the cytosol. Alanyl Aminopeptidase (Cys-Gly) (EC 3.4.11.1, 3.4.11.2, 3.4.11.23, 3.4.13.-, 3.4.13.18), encoded by (ERR2230080.contigs.RAST.CDS.1840 or ERR2230080.contigs.RAST.CDS.1245) or ERR2230080.contigs.RAST.CDS.1300 or ERR2230080.contigs.RAST.CDS.2600 or ERR2230080.contigs.RAST.CDS.2234 or ERR2230080.contigs.RAST.CDS.78. Rhea 28786; KEGG R00899; MetaNetX MNXR95828.
- L-cysteinylglycine + L-glutamate → Reduced glutathione + H2O in the cytosol. Gamma-glutamyltransferase (EC 2.3.2.2), encoded by ERR2230080.contigs.RAST.CDS.2092 or ERR2230080.contigs.RAST.CDS.1799. MetaNetX MNXR31648.